Limonene and pinene degradation in Streptococcus agalactiae CNCTC 10/84
Subsystem of 1427374.3 (emmamglass/Bacterial_Pathogens_GENRE_Database), a genome-scale metabolic model of Streptococcus agalactiae CNCTC 10/84. It holds 8 reactions and 4 genes.
The model file names no subsystems; reactions are grouped by the subsystem or pathway that their identifiers have in BiGG, VMH, KEGG or MetaCyc, so a group may be only a fragment of its pathway.
The model names genes by KEGG entries, such as gpo:GPOL_c09000. These are probably homologs, not this organism's own genes.

reaction | equation | compartment | EC | gene rule | PMID
limonene,NADPH:oxygen oxidoreductase | O2 + (+)-Limonene + NADPH + H+ → Limonene oxide + H2O + NADP | cytosol | 1.14.13.107 | gpo:GPOL_c09000 or ncy:NOCYR_3944 | -
(S)-limonene,NADH:oxygen oxidoreductase | NADH + Limonene + O2 + H+ → (4S)-Limonene-1,2-epoxide + NAD + H2O | cytosol | 1.14.13.107 | gpo:GPOL_c09000 or ncy:NOCYR_3944 | -
Limonene 1,2-Monooxygenase | NADH + O2 + H+ + (+)-Limonene → H2O + NAD + Limonene oxide | cytosol | 1.14.13.107 | gpo:GPOL_c09000 or ncy:NOCYR_3944 | -
(S)-limonene,NADPH:oxygen oxidoreductase | NADPH + O2 + H+ + Limonene → H2O + NADP + (4S)-Limonene-1,2-epoxide | cytosol | 1.14.13.107 | gpo:GPOL_c09000 or ncy:NOCYR_3944 | -
4-isopropenyl-7-methyloxepan-2-one lactonohydrolase | (4S,7R)-4-Isopropenyl-7-methyl-2-oxo-oxepanone + H2O → (3S)-6-Hydroxy-3-isopropenyl-heptanoate + H+ | cytosol | 3.1.1.83 | seq:SZO_15360 or lmoi:VV02_16325 | -
Monoterpene Epsilon-Lactone Hydrolase | (3S,6S)-6-Isopropenyl-3-methyl-2-oxo-oxepanone → (5S)-6-Hydroxy-5-isopropenyl-2-methylhexanoate | cytosol | 3.1.1.83 | seq:SZO_15360 or lmoi:VV02_16325 | -
Monoterpene Epsilon-Lactone Hydrolase | (4R,7R)-4-Isopropenyl-7-methyl-2-oxo-oxepanone → (3R)-6-Hydroxy-3-isopropenyl-heptanoate | cytosol | 3.1.1.83 | seq:SZO_15360 or lmoi:VV02_16325 | -
Isopropenylmethyloxepan-2-One Lactonohydrolase | (3S,6R)-6-Isopropenyl-3-methyl-2-oxo-oxepanone → (5R)-6-Hydroxy-5-isopropenyl-2-methylhexanoate | cytosol | 3.1.1.83 | seq:SZO_15360 or lmoi:VV02_16325 | -